AGORA2 Comamonas terrigena NBRC 13299: Citric acid cycle
Organism: Comamonas terrigena NBRC 13299
16 reactions and 16 genes.

1. aconitase (half-reaction A, Citrate hydro-lyase), EC 4.2.1.3
   Citrate ⇌ cis-Aconitate + Water  (cytosol)
   Genes: arsH [CT3_RS13845] or (arsB [CT3_RS13840] and (arsB [CT3_RS13840] or arsH [CT3_RS13845]))

2. aconitase (half-reaction B, Isocitrate hydro-lyase), EC 4.2.1.3
   cis-Aconitate + Water ⇌ Isocitrate  (cytosol)
   Genes: arsH [CT3_RS13845] or (arsB [CT3_RS13840] and (arsH [CT3_RS13845] or arsB [CT3_RS13840]))

3. Isocitrate lyase, EC 4.1.3.1
   Isocitrate → glyoxylate + Succinate  (cytosol)
   Genes: CT3_RS00050

4. succinate dehydrogenase, EC 1.3.5.2
   Flavin adenine dinucleotide oxidized + Succinate ⇌ Flavin adenine dinucleotide reduced + Fumarate  (cytosol)
   Genes: CT3_RS13875 or CT3_RS13880 or (unknown gene and CT3_RS13885 and CT3_RS13890)

5. fumarate reductase, EC 1.3.99.1
   Fumarate + Menaquinol 8 → Menaquinone 8 + Succinate  (cytosol)
   Genes: CT3_RS13885 or (CT3_RS13880 and CT3_RS13875 and unknown genes or (CT3_RS13890 and CT3_RS13885)

6. succinate dehydrogenase (irreversible), EC 1.3.5.2
   Ubiquinone-8 + Succinate → Fumarate + Ubiquinol-8  (cytosol)
   Genes: CT3_RS13885 or unknown genes and CT3_RS13875 and CT3_RS13880) or (CT3_RS13885 and CT3_RS13890)

7. fumarate reductase, EC 1.3.99.1
   2-Demethylmenaquinol 8 + Fumarate → 2-Demethylmenaquinone 8 + Succinate  (cytosol)
   Genes: CT3_RS13885 or (unknown gene and CT3_RS13880 and CT3_RS13875 and unknown genes or (CT3_RS13890 and CT3_RS13885)

8. succinyl-CoA synthetase (ADP-forming), EC 6.2.1.5
   ATP + Coenzyme A + Succinate ⇌ ADP + hydrogenphosphate + Succinyl-CoA  (cytosol)
   Genes: CT3_RS11400 and CT3_RS11395

9. succinyl-CoA:enzyme N6-(dihydrolipoyl)lysine S-succinyltransferase, irreversible
   dihydrolipoamide + Succinyl-CoA → S-Succinyldihydrolipoamide + Coenzyme A  (cytosol)
   Genes: CT3_RS00825

10. 3-Carboxy-1-hydroxypropyl-ThPP:lipoamide, EC 1.2.4.2
   3-Carboxy-1-hydroxypropyl-ThPP + lipoamide ⇌ S-Succinyldihydrolipoamide + Thiamine diphosphate  (cytosol)
   Genes: lplT [CT3_RS00830]

11. 2-oxoglutarate dehydrogenase, EC 1.2.4.2
   2-Oxoglutarate + proton + Thiamine diphosphate → 3-Carboxy-1-hydroxypropyl-ThPP + Carbon dioxide  (cytosol)
   Genes: lplT [CT3_RS00830]

12. fumarate reductase, EC 1.3.99.1
   Fumarate + Ubiquinol-8 → Ubiquinone-8 + Succinate  (cytosol)

13. Fumarase, EC 4.2.1.2
   Fumarate + Water ⇌ L-malate  (cytosol)
   Genes: CT3_RS07995 or CT3_RS07990

14. Malate Dehydrogenase, EC 1.1.1.299, 1.1.1.37
   L-malate + Nicotinamide adenine dinucleotide ⇌ proton + Nicotinamide adenine dinucleotide - reduced + Oxaloacetate  (cytosol)
   Genes: CT3_RS13865

15. Oxaloacetate synthase, reversible, EC 2.3.3.1, 2.3.3.3, 4.1.3.7
   Citrate + Coenzyme A + proton ⇌ Acetyl-CoA + Water + Oxaloacetate  (cytosol)
   Genes: CT3_RS02380 or CT3_RS13900

16. succinate dehyrdogenase, EC 1.3.99.1
   Flavin adenine dinucleotide reduced + Ubiquinone-8 ⇌ Flavin adenine dinucleotide oxidized + Ubiquinol-8  (cytosol)
   Genes: (CT3_RS13885 and CT3_RS13890) or CT3_RS13875 or CT3_RS13880